359786.13 (emmamglass/PATHGENN): Glycine, serine and threonine metabolism
Organism: Staphylococcus aureus subsp. aureus JH9
28 reactions and 33 genes.
The model file names no subsystems; reactions are grouped by the subsystem or pathway that their identifiers have in BiGG, VMH, KEGG or MetaCyc, so a group may be only a fragment of its pathway.
Identifiers like sau:SA2406 are KEGG genes, often of other species, which seem to stand in for this genome's matching genes.

1. Betaine-Aldehyde Dehydrogenase (rxn27728_c), EC 1.2.1.8
   Betaine aldehyde + H2O + NAD <=> BET + NADH + 2 H+  (cytosol)
   Genes: sau:SA2406

2. P-Cumic Alcohol:Nadp+ Oxidoreductase (rxn33145_c), EC 1.2.1.8
   H2O + NADP + Betaine aldehyde <=> NADPH + 2 H+ + BET  (cytosol)
   Genes: sau:SA2406

3. Aspartate Kinase (rxn27724_c), EC 2.7.2.4
   L-Aspartate + ATP <=> ADP + 4-Phospho-L-aspartate  (cytosol)
   Genes: sau:SA1163 or sah:SaurJH1_1483

4. Aspartate-Semialdehyde Dehydrogenase (rxn33374_c), EC 1.2.1.11
   4-Phospho-L-aspartate + NADPH + H+ <=> Phosphate + L-Aspartate4-semialdehyde + NADP  (cytosol)
   Genes: sau:SA1226 or kci:CKCE_0405

5. Homoserine Dehydrogenase (rxn27933_c), EC 1.1.1.3
   L-Homoserine + NAD <=> NADH + H+ + L-Aspartate4-semialdehyde  (cytosol)
   Genes: sau:SA1164

6. Homoserine Dehydrogenase (rxn27932_c), EC 1.1.1.3
   NADP + L-Homoserine <=> NADPH + H+ + L-Aspartate4-semialdehyde  (cytosol)
   Genes: sau:SA1164

7. D-Glycerate Dehydrogenase (rxn27943_c), EC 1.1.1.26, 1.1.1.29, 1.1.1.81
   Glycerate + NAD <=> Hydroxypyruvate + NADH + H+  (cytosol)
   Genes: sav:SAV2305 or sav:SAV0930 or bpf:BpOF4_16080

8. D-Glycerate Dehydrogenase (rxn38885_c), EC 1.1.1.79, 1.1.1.81
   NADP + Glycerate <=> NADPH + H+ + Hydroxypyruvate  (cytosol)
   Genes: bpf:BpOF4_16080

9. Serine--Glyoxylate Aminotransferase (rxn33134_c), EC 2.6.1.45
   Glyoxalate + L-Serine <=> Glycine + Hydroxypyruvate  (cytosol)
   Genes: zdf:AN401_02935

10. 5,10-Methylenetetrahydrofolate:glycine hydroxymethyltransferase (rxn38130_c), EC 2.1.2.1
   L-Serine + Tetrahydrofolate <=> H2O + Glycine + 5-10-Methylenetetrahydrofolate  (cytosol)
   Genes: sau:SA1915

11. Glycine-Cleavage Complex (Lipoylprotein), Mitochondrial (rxn30384_c), EC 1.4.4.2
   Glycine + H+ + Lipoylprotein <=> CO2 + S-Aminomethyldihydrolipoylprotein  (cytosol)
   Genes: sau:SA1365 or sau:SA1366

12. S-Aminomethyldihydrolipoylprotein:(6S)-Tetrahydrofolate Aminomethyltransferase (Ammonia-Forming) (rxn06600_c), EC 2.1.2.10
   S-Aminomethyldihydrolipoylprotein + Tetrahydrofolate <=> NH3 + 5-10-Methylenetetrahydrofolate + Dihydrolipolprotein  (cytosol)
   Genes: sau:SA1367

13. dihydrolipoylprotein:NAD+ oxidoreductase (rxn30386_c), EC 1.8.1.4
   Dihydrolipolprotein + NAD <=> Lipoylprotein + NADH + H+  (cytosol)
   Genes: sau:SA1349 or sau:SA0946

14. Acetyl-Coa:Glycine C-Acetyltransferase (rxn35211_c), EC 2.3.1.29
   Acetyl-CoA + Glycine <=> L-2-Amino-acetoacetate + CoA  (cytosol)
   Genes: sah:SaurJH1_0587

15. L-Threonine:NAD+ oxidoreductase (rxn33043_c), EC 1.1.1.103
   NAD + L-Threonine <=> NADH + H+ + L-2-Amino-acetoacetate  (cytosol)
   Genes: spib:G8759_17270

16. Glycine Transaminase (rxn35212_c), EC 2.6.1.4, 2.6.1.44
   L-Glutamate + Glyoxalate <=> 2-Oxoglutarate + Glycine  (cytosol)
   Genes: zdf:AN401_02935

17. Rxn0-5234.M.Chlamyexp.L-Allo-Threonine (rxn38981_c), EC 4.1.2.48, 4.1.2.49, 4.1.2.5
   L-Allothreonine <=> Glycine + Acetaldehyde  (cytosol)
   Genes: sau:SA1154

18. Threonine Aldolase (rxn35214_c), EC 4.1.2.5
   L-Threonine <=> Glycine + Acetaldehyde  (cytosol)
   Genes: sau:SA1154

19. Serine--Pyruvate Aminotransferase (rxn33642_c), EC 2.6.1.51
   Pyruvate + L-Serine <=> L-Alanine + Hydroxypyruvate  (cytosol)
   Genes: zdf:AN401_02935

20. L-Serine Ammonia-Lyase (rxn32961_c), EC 4.2.1.13, 4.3.1.17, 4.3.1.19
   L-Serine => NH3 + Pyruvate  (cytosol)
   Genes: sau:SA2319 or sau:SA2318 or sah:SaurJH1_2135 or pbf:CFX0092_A0351 or sau:SA1271

21. Creatine amidinohydrolase (rxn01142_c), EC 3.5.3.3
   Creatine + H2O => Urea + Sarcosine  (cytosol)
   Genes: mamo:A6B35_32655

22. Phosphoglycerate Dehydrogenase (rxn31801_c), EC 1.1.1.95
   NAD + 3-Phosphoglycerate <=> 3-Phosphonooxypyruvate + NADH + H+  (cytosol)
   Genes: sau:SA1545

23. Tryptophan Synthase (rxn33994_c), EC 4.2.1.20
   L-Serine + Indoleglycerol phosphate <=> H2O + L-Tryptophan + Glyceraldehyde3-phosphate  (cytosol)
   Genes: sau:SA1204 or sau:SA1205

24. Cystathionine gamma-lyase (rxn33507_c), EC 4.4.1.1
   Cystathionine + H2O => NH3 + L-Cysteine + 2-Oxobutyrate  (cytosol)
   Genes: sau:SA0419

25. ATP:L-homoserine O-phosphotransferase (rxn38153_c), EC 2.7.1.39
   ATP + L-Homoserine => O-Phospho-L-homoserine + ADP + H+  (cytosol)
   Genes: sau:SA1166

26. O-Phospho-L-homoserine phospho-lyase (adding water) (rxn31088_c), EC 4.2.3.1, 4.2.99.2
   H2O + O-Phospho-L-homoserine => L-Threonine + Phosphate  (cytosol)
   Genes: cfm:BJL90_20215 or sah:SaurJH1_1417

27. L-serine dehydratase (rxn30143_c), EC 4.3.1.19
   L-Threonine => NH3 + 2-Oxobutyrate  (cytosol)
   Genes: sah:SaurJH1_2135 or pbf:CFX0092_A0351 or sau:SA1271

28. R09800 (rxn16641_c), EC 3.5.4.44
   Ectoine + H2O <=> (2S)-2-acetamido-4-aminobutanoate  (cytosol)
   Genes: bco:Bcell_3360

Genes: sau:SA1349, sau:SA0946, sau:SA1226, kci:CKCE_0405, sau:SA2406, sau:SA1163, sah:SaurJH1_1483, sau:SA1164, sau:SA1367, sav:SAV2305, sav:SAV0930, bpf:BpOF4_16080, sau:SA1915, sau:SA2319, sau:SA2318, sah:SaurJH1_2135, pbf:CFX0092_A0351, sau:SA1271, sau:SA1365, sau:SA1366, mamo:A6B35_32655, sau:SA1545, sau:SA1204, sau:SA1205, sau:SA0419, sah:SaurJH1_0587, sau:SA1166, cfm:BJL90_20215, sah:SaurJH1_1417, zdf:AN401_02935, spib:G8759_17270, sau:SA1154, bco:Bcell_3360